Lyngbya_aestuarii_BL_J01_net_KBase_model (jackmeersman/ComputationalBiologyResearch): Riboflavin metabolism
Organism: Lyngbya aestuarii
9 reactions and 8 genes.
The model file names no subsystems; reactions are grouped by the subsystem or pathway that their identifiers have in BiGG, VMH, KEGG or MetaCyc, so a group may be only a fragment of its pathway.

- D-Ribulose5-phosphate -> Formate + H+ + 3-4-dihydroxy-2-butanone4-phosphate in the cytosol_0. D ribulose 5 phosphate formate lyase L 3 4 dihydroxybutan 2 one 4 phosphate forming (EC 4.1.99.12), encoded by (kb|g.210635.CDS.3877 or kb|g.210635.CDS.1432) and (kb|g.210635.CDS.1432).
- 4--1-D-Ribitylamino-5-aminouracil + 3-4-dihydroxy-2-butanone4-phosphate <-> 2 H2O + Phosphate + H+ + 6-7-Dimethyl-8--1-D-ribityllumazine in the cytosol_0. 5 amino 6 D ribitylaminouracil butanedionetransferase (EC 2.5.1.78), encoded by kb|g.210635.CDS.4241.
- H+ + 2 6-7-Dimethyl-8--1-D-ribityllumazine -> Riboflavin + 4--1-D-Ribitylamino-5-aminouracil in the cytosol_0. 6 7 Dimethyl 8 1 D ribityllumazine 6 7 dimethyl 8 1 D ribityllumazine 2 3 butanediyltransferase (EC 2.5.1.9), encoded by kb|g.210635.CDS.5085.
- ATP + Riboflavin <-> ADP + FMN + H+ in the cytosol_0. ATP:riboflavin 5'-phosphotransferase (EC 2.7.1.26), encoded by (kb|g.210635.CDS.5189) and (kb|g.210635.CDS.5189).
- ATP + FMN -> PPi + FAD in the cytosol_0. ATP:FMN adenylyltransferase (EC 2.7.7.2), encoded by (kb|g.210635.CDS.5189) and (kb|g.210635.CDS.5189).
- 3 H2O + GTP -> PPi + Formate + 3 H+ + 2,5-Diamino-6-(5'-phosphoribosylamino)-4-pyrimidineone in the cytosol_0. GTP 7 8 8 9 dihydrolase diphosphate forming (EC 3.5.4.25), encoded by kb|g.210635.CDS.3877 or kb|g.210635.CDS.1432.
- H2O + H+ + 2,5-Diamino-6-(5'-phosphoribosylamino)-4-pyrimidineone -> NH3 + 5-Amino-6--5-phosphoribosylaminouracil in the cytosol_0. 2 5 Diamino 6 hydroxy 4 5 phosphoribosylamino pyrimidine 2 aminohydrolase (EC 3.5.4.26), encoded by ((kb|g.210635.CDS.4749) and (kb|g.210635.CDS.423 or kb|g.210635.CDS.4749)) or ((kb|g.210635.CDS.3212)).
- NADP + 5-Amino-6--5-phosphoribitylaminouracil <-> NADPH + H+ + 5-Amino-6--5-phosphoribosylaminouracil in the cytosol_0. 5-amino-6-(5-phosphoribitylamino)uracil:NADP+ 1'-oxidoreductase (EC 1.1.1.193), encoded by ((kb|g.210635.CDS.423 or kb|g.210635.CDS.4749)) or ((kb|g.210635.CDS.4749 or kb|g.210635.CDS.423)).
- 5-Amino-6--5-phosphoribitylaminouracil + H2O -> Phosphate + 4--1-D-Ribitylamino-5-aminouracil in the cytosol_0. pyrimidine phosphatase (EC 3.1.3.-, 3.1.3.104), encoded by unknown gene.